Nucleotide salvage pathway in Parabacteroides sp HGS0025
Subsystem of AGORA2 Parabacteroides sp HGS0025, a genome-scale metabolic model of Parabacteroides sp HGS0025, version 2.01. It holds 3 reactions and 2 genes.
Reactions are grouped by the subsystem they have in other AGORA2 strains.

reaction | equation | compartment | EC | gene rule | PMID
GUAPRT: Guanine Phosphoribosyltransferase | Guanine + 5-Phospho-alpha-D-ribose 1-diphosphate => GMP + Diphosphate | cytoplasm | 2.4.2.22, 2.4.2.7, 2.4.2.8 | HMPREF1212_RS04345 | -
HXPRT: Hypoxanthine Phosphoribosyltransferase (Hypoxanthine) | Hypoxanthine + 5-Phospho-alpha-D-ribose 1-diphosphate => IMP + Diphosphate | cytoplasm | 2.4.2.8 | HMPREF1212_RS04345 | -
UPPRT: uracil phosphoribosyltransferase | 5-Phospho-alpha-D-ribose 1-diphosphate + uracil => Diphosphate + UMP | cytoplasm | 2.4.2.9 | HMPREF1212_RS14910 | -